Path2Models BMID000000142186: Biosynthesis of vancomycin group antibiotics
Organism: Geobacillus sp. GHH01
1 reaction and 1 gene.
The model assigns no subsystems; reactions are grouped by the KEGG pathway of their KEGG reaction, so a group may be only a fragment of its pathway. Arrows are two-way because the pipeline did not curate directions.

reaction | equation | compartment | EC | gene rule | PMID
dTDPglucose 4,6-hydro-lyase | H2O + dTDP-4-dehydro-6-deoxy-alpha-D-glucose <-> dTDP-alpha-D-glucose | intracellular | 4.2.1.46 | GHH_c34000 | -